Cardiolipin Biosynthesis CL(i-14:0/i-12:0/i-12:0/i-17:0) (SMP0061766, PW062718)

Organism: Homo sapiens
Category: Disease

Description
Cardiolipin (CL) is an important component of the inner mitochondrial membrane where it constitutes about 20% of the total lipid composition. It is essential for the optimal function of numerous enzymes that are involved in mitochondrial energy metabolism. (Wikipedia) Cardiolipin biosynthesis occurs mainly in the mitochondria, but there also exists an alternative synthesis route for CDP-diacylglycerol that takes place in the endoplasmic reticulum. This second route may supplement this pathway. All membrane-localized enzymes are coloured dark green in the image. First, dihydroxyacetone phosphate (or glycerone phosphate) from glycolysis is used by the cytosolic enzyme glycerol-3-phosphate dehydrogenase [NAD(+)] to synthesize sn-glycerol 3-phosphate. Second, the mitochondrial outer membrane enzyme glycerol-3-phosphate acyltransferase esterifies an acyl-group to the sn-1 position of sn-glycerol 3-phosphate to form 1-acyl-sn-glycerol 3-phosphate (lysophosphatidic acid or LPA). Third, the enzyme 1-acyl-sn-glycerol-3-phosphate acyltransferase converts LPA into phosphatidic acid (PA or 1,2-diacyl-sn-glycerol 3-phosphate) by esterifying an acyl-group to the sn-2 position of the glycerol backbone. PA is then transferred to the inner mitochondrial membrane to continue cardiolipin synthesis. Fourth, magnesium-dependent phosphatidate cytidylyltransferase catalyzes the conversion of PA into CDP-diacylglycerol. Fifth, CDP-diacylglycerol--glycerol-3-phosphate 3-phosphatidyltransferase synthesizes phosphatidylglycerophosphate (PGP). Sixth, phosphatidylglycerophosphatase and protein-tyrosine phosphatase dephosphorylates PGP to form phosphatidylglycerol (PG). Last, cardiolipin synthase catalyzes the synthesis of cardiolipin by transferring a phosphatidyl group from a second CDP-diacylglycerol to PG. It requires a divalent metal cation cofactor. Newly synthesized cardiolipins undergo remodeling, a process carried out by the enzyme tafazzin. A mutated tafazzin gene disrupts this post-synthetic remodeling and causes Barth syndrome (BTHS), an X-linked human disease (PMID: 16973164). BTHS patients seem to lack acyl specificity and consequently, many potential cardiolipin species can exist (PMID: 16226238).

Steps
1. NADH + Dihydroxyacetone phosphate + Hydrogen Ion => NAD + Glycerol 3-phosphate; catalysed by Glycerol-3-phosphate dehydrogenase [NAD(+)], cytoplasmic (GPD1)
2. Isotetradecanoyl-CoA + Glycerol 3-phosphate => Coenzyme A + LPA(i-14:0/0:0); catalysed by Glycerol-3-phosphate acyltransferase 1, mitochondrial (GPAM)
3. LPA(i-14:0/0:0) + Isododecanoyl-CoA => Coenzyme A + PA(i-14:0/i-12:0); catalysed by 1-acyl-sn-glycerol-3-phosphate acyltransferase epsilon (AGPAT5)
4. PA(i-14:0/i-12:0) + Cytidine triphosphate => CDP-DG(i-14:0/i-12:0) + Pyrophosphate; catalysed by Phosphatidate cytidylyltransferase 2 (CDS2); EC 2.7.7.41
5. CDP-DG(i-14:0/i-12:0) + Glycerol 3-phosphate => Cytidine monophosphate + PGP(i-14:0/i-12:0); catalysed by CDP-diacylglycerol--glycerol-3-phosphate 3-phosphatidyltransferase, mitochondrial (PGS1); EC 2.7.8.5
6. Water + PGP(i-14:0/i-12:0) => PG(i-14:0/i-12:0) + Phosphate; catalysed by Phosphatidylglycerophosphatase and protein-tyrosine phosphatase 1 (PTPMT1)
7. PG(i-14:0/i-12:0) + CDP-DG(i-12:0/i-17:0) => CL(i-14:0/i-12:0/i-12:0/i-17:0) + Cytidine monophosphate; catalysed by Cardiolipin synthase (CRLS1)

Linked pathways
Glycolysis via Dihydroxyacetone phosphate

Proteins
Phosphatidate cytidylyltransferase 2 (CDS2, O95674); Cardiolipin synthase (CRLS1, Q9UJA2); CDP-diacylglycerol--glycerol-3-phosphate 3-phosphatidyltransferase, mitochondrial (PGS1, Q32NB8); Glycerol-3-phosphate acyltransferase 1, mitochondrial (GPAM, Q9HCL2); Glycerol-3-phosphate dehydrogenase [NAD(+)], cytoplasmic (GPD1, P21695); Phosphatidylglycerophosphatase and protein-tyrosine phosphatase 1 (PTPMT1, Q8WUK0); 1-acyl-sn-glycerol-3-phosphate acyltransferase epsilon (AGPAT5, Q9NUQ2)

Metabolites
CDP-DG(i-12:0/i-17:0); CDP-DG(i-14:0/i-12:0); CL(i-14:0/i-12:0/i-12:0/i-17:0); Coenzyme A; Cytidine monophosphate; Cytidine triphosphate; Dihydroxyacetone phosphate; Glycerol 3-phosphate; Hydrogen Ion; Isododecanoyl-CoA; Isotetradecanoyl-CoA; LPA(i-14:0/0:0); NAD; NADH; PA(i-14:0/i-12:0); PG(i-14:0/i-12:0); PGP(i-14:0/i-12:0); Phosphate; Pyrophosphate; Water

References
PMID 16678169, PMID 21173190, PMID 22409430, PMID 18238778, PMID 16460752, PMID 24549054, PMID 7772607, PMID 14702039, PMID 17974005